# Cardiolipin Biosynthesis CL(18:1(9Z)/16:1(9Z)/16:1(9Z)/20:3(11Z,14Z,17Z)) (SMP0652139)

Organism: Rattus norvegicus
Category: Metabolite Pathway / Metabolic
Propagated by homology from SMP0214257

## Summary
Cardiolipin (CL) is an important component of the inner mitochondrial membrane where it constitutes about 20% of the total lipid composition. It is essential for the optimal function of numerous enzymes that are involved in mitochondrial energy metabolism (Wikipedia). Cardiolipin biosynthesis occurs mainly in the mitochondria, but there also exists an alternative synthesis route for CDP-diacylglycerol that takes place in the endoplasmic reticulum. This second route may supplement this pathway. All membrane-localized enzymes are coloured dark green in the image. First, dihydroxyacetone phosphate (or glycerone phosphate) from glycolysis is used by the cytosolic enzyme glycerol-3-phosphate dehydrogenase [NAD(+)] to synthesize sn-glycerol 3-phosphate. Second, the mitochondrial outer membrane enzyme glycerol-3-phosphate acyltransferase esterifies an acyl-group to the sn-1 position of sn-glycerol 3-phosphate to form 1-acyl-sn-glycerol 3-phosphate (lysophosphatidic acid or LPA). Third, the enzyme 1-acyl-sn-glycerol-3-phosphate acyltransferase converts LPA into phosphatidic acid (PA or 1,2-diacyl-sn-glycerol 3-phosphate) by esterifying an acyl-group to the sn-2 position of the glycerol backbone. PA is then transferred to the inner mitochondrial membrane to continue cardiolipin synthesis. Fourth, magnesium-dependent phosphatidate cytidylyltransferase catalyzes the conversion of PA into CDP-diacylglycerol. Fifth, CDP-diacylglycerol--glycerol-3-phosphate 3-phosphatidyltransferase synthesizes phosphatidylglycerophosphate (PGP). Sixth, phosphatidylglycerophosphatase and protein-tyrosine phosphatase dephosphorylates PGP to form phosphatidylglycerol (PG). Last, cardiolipin synthase catalyzes the synthesis of cardiolipin by transferring a phosphatidyl group from a second CDP-diacylglycerol to PG. It requires a divalent metal cation cofactor.

## References
PMID 15057822, PMID 22673903, PMID 15489334, PMID 15632090